SRR9275136.asm1 (Gibbons-Lab/2021_microbiome_course_data): Glycerophospholipid metabolism
Organism: an organism or community that the file does not name
88 reactions and 9 genes.
The model file names no subsystems; reactions are grouped by the subsystem or pathway that their identifiers have in BiGG, VMH, KEGG or MetaCyc, so a group may be only a fragment of its pathway.

reaction | equation | compartment | EC | gene rule | PMID
2AGPEAT120: 2-acyl-glycerophospho-ethanolamine acyltransferase (n-C12:0) | 2-Acyl-sn-glycero-3-phosphoethanolamine (n-C12:0) + ATP + Dodecanoate (n-C12:0) -> AMP + Phosphatidylethanolamine (didodecanoyl, n-C12:0) + Diphosphate | cytosol | - | k141_41_28 | -
2AGPEAT140: 2-acyl-glycerophospho-ethanolamine acyltransferase (n-C14:0) | 2-Acyl-sn-glycero-3-phosphoethanolamine (n-C14:0) + ATP + Tetradecanoate (n-C14:0) -> AMP + Phosphatidylethanolamine (ditetradecanoyl, n-C14:0) + Diphosphate | cytosol | - | k141_41_28 | -
2AGPEAT160: 2-acyl-glycerophospho-ethanolamine acyltransferase (n-C16:0) | 2-Acyl-sn-glycero-3-phosphoethanolamine (n-C16:0) + ATP + Hexadecanoate (n-C16:0) -> AMP + Phosphatidylethanolamine (dihexadecanoyl, n-C16:0) + Diphosphate | cytosol | 2.3.1.40 | k141_41_28 | -
2AGPEAT180: 2-acyl-glycerophospho-ethanolamine acyltransferase (n-C18:0) | 2-Acyl-sn-glycero-3-phosphoethanolamine (n-C18:0) + ATP + Octadecanoate (n-C18:0) -> AMP + Phosphatidylethanolamine (dioctadecanoyl, n-C18:0) + Diphosphate | cytosol | 2.3.1.40 | k141_41_28 | -
2AGPEAT181: 2-acyl-glycerophospho-ethanolamine acyltransferase (n-C18:1) | 2-Acyl-sn-glycero-3-phosphoethanolamine (n-C18:1) + ATP + Octadecenoate (n-C18:1) -> AMP + Phosphatidylethanolamine (dioctadec-11-enoyl, n-C18:1) + Diphosphate | cytosol | - | k141_41_28 | -
2AGPGAT120: 2-acyl-glycerophospho-glycerol acyltransferase (n-C12:0) | 2-Acyl-sn-glycero-3-phosphoglycerol (n-C12:0) + ATP + Dodecanoate (n-C12:0) -> AMP + Phosphatidylglycerol (didodecanoyl, n-C12:0) + Diphosphate | cytosol | - | k141_41_28 | -
2AGPGAT140: 2-acyl-glycerophospho-glycerol acyltransferase (n-C14:0) | 2-Acyl-sn-glycero-3-phosphoglycerol (n-C14:0) + ATP + Tetradecanoate (n-C14:0) -> AMP + Phosphatidylglycerol (ditetradecanoyl, n-C14:0) + Diphosphate | cytosol | - | k141_41_28 | -
2AGPGAT160: 2-acyl-glycerophospho-glycerol acyltransferase (n-C16:0) | 2-Acyl-sn-glycero-3-phosphoglycerol (n-C16:0) + ATP + Hexadecanoate (n-C16:0) -> AMP + Phosphatidylglycerol (dihexadecanoyl, n-C16:0) + Diphosphate | cytosol | - | k141_41_28 | -
CLPNS160: Cardiolipin synthase (n-C16:0) | 2 Phosphatidylglycerol (dihexadecanoyl, n-C16:0) <-> Cardiolipin (tetrahexadecanoyl, n-C16:0) + Glycerol | cytosol | - | - | -
CLS | CDP-1,2-dihexadecanoylglycerol + Phosphatidylglycerol (dihexadecanoyl, n-C16:0) <-> Cardiolipin (tetrahexadecanoyl, n-C16:0) + CMP + H+ | cytosol | - | - | -
2AGPGAT180: 2-acyl-glycerophospho-glycerol acyltransferase (n-C18:0) | 2-Acyl-sn-glycero-3-phosphoglycerol (n-C18:0) + ATP + Octadecanoate (n-C18:0) -> AMP + Phosphatidylglycerol (dioctadecanoyl, n-C18:0) + Diphosphate | cytosol | - | k141_41_28 | -
2AGPGAT181: 2-acyl-glycerophospho-glycerol acyltransferase (n-C18:1) | 2-Acyl-sn-glycero-3-phosphoglycerol (n-C18:1) + ATP + Octadecenoate (n-C18:1) -> AMP + Phosphatidylglycerol (dioctadec-11-enoyl, n-C18:1) + Diphosphate | cytosol | - | k141_41_28 | -
DAGK140: Diacylglycerol kinase (n-C14:0) | 1,2-Diacyl-sn-glycerol (ditetradecanoyl, n-C14:0) + ATP -> ADP + H+ + 1,2-ditetradecanoyl-sn-glycerol 3-phosphate | cytosol | - | - | -
DASYN140: CDP-diacylglycerol synthetase (n-C14:0) | CTP + H+ + 1,2-ditetradecanoyl-sn-glycerol 3-phosphate -> CDP-1,2-ditetradecanoylglycerol + Diphosphate | cytosol | 2.7.7.41 | k141_47_638 | -
PGSA140: Phosphatidylglycerol synthase (n-C14:0) | CDP-1,2-ditetradecanoylglycerol + Glycerol 3-phosphate -> CMP + H+ + Phosphatidylglycerophosphate (ditetradecanoyl, n-C14:0) | cytosol | - | k141_36_57 or k141_47_649 | -
DAGK141: Diacylglycerol kinase (n-C14:1) | 1,2-Diacyl-sn-glycerol (ditetradec-7-enoyl, n-C14:1) + ATP -> ADP + H+ + 1,2-ditetradec-7-enoyl-sn-glycerol 3-phosphate | cytosol | - | - | -
DASYN141: CDP-diacylglycerol synthetase (n-C14:1) | CTP + H+ + 1,2-ditetradec-7-enoyl-sn-glycerol 3-phosphate -> CDP-1,2-ditetradec-7-enoylglycerol + Diphosphate | cytosol | 2.7.7.41 | k141_47_638 | -
PGSA141: Phosphatidylglycerol synthase (n-C14:1) | CDP-1,2-ditetradec-7-enoylglycerol + Glycerol 3-phosphate -> CMP + H+ + Phosphatidylglycerophosphate (ditetradec-7-enoyl, n-C14:1) | cytosol | - | k141_36_57 or k141_47_649 | -
DAGK160: Diacylglycerol kinase (n-C16:0) | 1,2-Diacyl-sn-glycerol (dihexadecanoyl, n-C16:0) + ATP -> ADP + H+ + 1,2-dihexadecanoyl-sn-glycerol 3-phosphate | cytosol | 2.7.1.107 | k141_46_154 | -
DASYN160: CDP-diacylglycerol synthetase (n-C16:0) | CTP + H+ + 1,2-dihexadecanoyl-sn-glycerol 3-phosphate -> CDP-1,2-dihexadecanoylglycerol + Diphosphate | cytosol | 2.7.7.41 | k141_47_638 | -
CDAPPA160: CDP-Diacylglycerol pyrophostatase (n-C16:0) | CDP-1,2-dihexadecanoylglycerol + H2O -> CMP + 2 H+ + 1,2-dihexadecanoyl-sn-glycerol 3-phosphate | cytosol | 3.6.1.26 | - | -
PGSA160: Phosphatidylglycerol synthase (n-C16:0) | CDP-1,2-dihexadecanoylglycerol + Glycerol 3-phosphate -> CMP + H+ + Phosphatidylglycerophosphate (dihexadecanoyl, n-C16:0) | cytosol | 2.7.8.5 | k141_36_57 or k141_47_649 | -
PGPP160: Phosphatidylglycerol phosphate phosphatase (n-C16:0) | H2O + Phosphatidylglycerophosphate (dihexadecanoyl, n-C16:0) -> Phosphatidylglycerol (dihexadecanoyl, n-C16:0) + Phosphate | cytosol | 3.1.3.27 | k141_43_8 | -
DAGK161: Diacylglycerol kinase (n-C16:1) | 1,2-Diacyl-sn-glycerol (dihexadec-9-enoyl, n-C16:1) + ATP -> ADP + H+ + 1,2-dihexadec-9-enoyl-sn-glycerol 3-phosphate | cytosol | - | - | -
DASYN161: CDP-diacylglycerol synthetase (n-C16:1) | CTP + H+ + 1,2-dihexadec-9-enoyl-sn-glycerol 3-phosphate -> CDP-1,2-dihexadec-9-enoylglycerol + Diphosphate | cytosol | 2.7.7.41 | k141_47_638 | -
PGSA161: Phosphatidylglycerol synthase (n-C16:1) | CDP-1,2-dihexadec-9-enoylglycerol + Glycerol 3-phosphate -> CMP + H+ + Phosphatidylglycerophosphate (dihexadec-9-enoyl, n-C16:1) | cytosol | 2.7.8.5 | k141_36_57 or k141_47_649 | -
DAGK180: Diacylglycerol kinase (n-C18:0) | 1,2-Diacyl-sn-glycerol (dioctadecanoyl, n-C18:0) + ATP -> ADP + H+ + 1,2-dioctadecanoyl-sn-glycerol 3-phosphate | cytosol | - | - | -
DASYN180: CDP-diacylglycerol synthetase (n-C18:0) | CTP + H+ + 1,2-dioctadecanoyl-sn-glycerol 3-phosphate -> CDP-1,2-dioctadecanoylglycerol + Diphosphate | cytosol | 2.7.7.41 | k141_47_638 | -
PGSA180: Phosphatidylglycerol synthase (n-C18:0) | CDP-1,2-dioctadecanoylglycerol + Glycerol 3-phosphate -> CMP + H+ + Phosphatidylglycerophosphate (dioctadecanoyl, n-C18:0) | cytosol | 2.7.8.5 | k141_36_57 or k141_47_649 | -
DAGK181: Diacylglycerol kinase (n-C18:1) | 1,2-Diacyl-sn-glycerol (dioctadec-11-enoyl, n-C18:1) + ATP -> ADP + H+ + 1,2-dioctadec-11-enoyl-sn-glycerol 3-phosphate | cytosol | - | - | -
DASYN181: CDP-diacylglycerol synthetase (n-C18:1) | CTP + H+ + 1,2-dioctadec-11-enoyl-sn-glycerol 3-phosphate -> CDP-1,2-dioctadec-11-enoylglycerol + Diphosphate | cytosol | 2.7.7.41 | k141_47_638 | -
PGSA181: Phosphatidylglycerol synthase (n-C18:1) | CDP-1,2-dioctadec-11-enoylglycerol + Glycerol 3-phosphate -> CMP + H+ + Phosphatidylglycerophosphate (dioctadec-11-enoyl, n-C18:1) | cytosol | 2.7.8.5 | k141_36_57 or k141_47_649 | -
G3PD1ir: Glycerol 3 phosphate dehydrogenase  NAD | Dihydroxyacetone phosphate + H+ + NADH <-> Glycerol 3-phosphate + NAD+ | cytosol | 1.1.1.8, 1.1.1.94 | k141_46_201 | -
G3PAT120: Glycerol-3-phosphate acyltransferase (C12:0) | Dodecanoyl-ACP (n-C12:0ACP) + Glycerol 3-phosphate -> 1-dodecanoyl-sn-glycerol 3-phosphate + Acyl carrier protein | cytosol | 2.3.1.15 | - | -
AGPAT120: 1-tetradecanoyl-sn-glycerol 3-phosphate O-acyltransferase (n-C12:0) | 1-dodecanoyl-sn-glycerol 3-phosphate + Dodecanoyl-ACP (n-C12:0ACP) -> Acyl carrier protein + 1,2-didodecanoyl-sn-glycerol 3-phosphate | cytosol | 2.3.1.51 | k141_36_46 | -
DASYN120: CDP-diacylglycerol synthetase (n-C12:0) | CTP + H+ + 1,2-didodecanoyl-sn-glycerol 3-phosphate -> CDP-1,2-didodecanoylglycerol + Diphosphate | cytosol | 2.7.7.41 | k141_47_638 | -
PGSA120: Phosphatidylglycerol synthase (n-C12:0) | CDP-1,2-didodecanoylglycerol + Glycerol 3-phosphate -> CMP + H+ + Phosphatidylglycerophosphate (didodecanoyl, n-C12:0) | cytosol | 2.7.8.5 | k141_36_57 or k141_47_649 | -
G3PAT141: Glycerol-3-phosphate acyltransferase (C14:1) | Glycerol 3-phosphate + Cis-tetradec-7-enoyl-[acyl-carrier protein] (n-C14:1) -> 1-tetradec-7-enoyl-sn-glycerol 3-phosphate + Acyl carrier protein | cytosol | 2.3.1.15 | - | -
AGPAT141: 1-tetradec-7-enoyl-sn-glycerol 3-phosphate O-acyltransferase (n-C14:1) | 1-tetradec-7-enoyl-sn-glycerol 3-phosphate + Cis-tetradec-7-enoyl-[acyl-carrier protein] (n-C14:1) -> Acyl carrier protein + 1,2-ditetradec-7-enoyl-sn-glycerol 3-phosphate | cytosol | 2.3.1.51 | k141_36_46 | -
G3PAT161: Glycerol-3-phosphate acyltransferase (C16:1) | Glycerol 3-phosphate + Cis-hexadec-9-enoyl-[acyl-carrier protein] (n-C16:1) -> 1-hexadec-9-enoyl-sn-glycerol 3-phosphate + Acyl carrier protein | cytosol | 2.3.1.15 | - | -
AGPAT161: 1-hexadec-7-enoyl-sn-glycerol 3-phosphate O-acyltransferase (n-C16:1) | 1-hexadec-9-enoyl-sn-glycerol 3-phosphate + Cis-hexadec-9-enoyl-[acyl-carrier protein] (n-C16:1) -> Acyl carrier protein + 1,2-dihexadec-9-enoyl-sn-glycerol 3-phosphate | cytosol | 2.3.1.51 | k141_36_46 | -
GPDDA1: Glycerophosphodiester phosphodiesterase (Glycerophosphocholine) | Sn-Glycero-3-phosphocholine + H2O -> Choline + Glycerol 3-phosphate + H+ | cytosol | 3.1.4.2, 3.1.4.46 | k141_46_142 | -
GPDDA2: Glycerophosphodiester phosphodiesterase (Glycerophosphoethanolamine) | Sn-Glycero-3-phosphoethanolamine + H2O -> Ethanolamine + Glycerol 3-phosphate + H+ | cytosol | 3.1.4.2, 3.1.4.46 | k141_46_142 | -
GPDDA5: Glycerophosphodiester phosphodiesterase (Glycerophosphoinositol) | Sn-Glycero-3-phospho-1-inositol + H2O -> Glycerol 3-phosphate + H+ + Myo-Inositol | cytosol | 3.1.4.44 | k141_46_142 | -
LPLIPAL2G141: Lysophospholipase L2 (2-acylglycerophosphoglycerol, n-C14:1) | 2-Acyl-sn-glycero-3-phosphoglycerol (n-C14:1) + H2O -> Glycerophosphoglycerol + H+ + Tetradecenoate (n-C14:1) | cytosol | - | - | -
GPDDA4: Glycerophosphodiester phosphodiesterase (Glycerophosphoglycerol) | Glycerophosphoglycerol + H2O -> Glycerol 3-phosphate + Glycerol + H+ | cytosol | 3.1.4.46 | k141_46_142 | -
2AGPEAT141: 2-acyl-glycerophospho-ethanolamine acyltransferase (n-C14:1) | 2-Acyl-sn-glycero-3-phosphoethanolamine (n-C14:1) + ATP + Tetradecenoate (n-C14:1) -> AMP + Phosphatidylethanolamine (ditetradec-7-enoyl, n-C14:1) + Diphosphate | cytosol | - | k141_41_28 | -
2AGPGAT141: 2-acyl-glycerophospho-glycerol acyltransferase (n-C14:1) | 2-Acyl-sn-glycero-3-phosphoglycerol (n-C14:1) + ATP + Tetradecenoate (n-C14:1) -> AMP + Phosphatidylglycerol (ditetradec-7-enoyl, n-C14:1) + Diphosphate | cytosol | - | k141_41_28 | -
LPLIPAL2G161: Lysophospholipase L2 (2-acylglycerophosphoglycerol, n-C16:1) | 2-Acyl-sn-glycero-3-phosphoglycerol (n-C16:1) + H2O -> Glycerophosphoglycerol + H+ + Hexadecenoate (n-C16:1) | cytosol | - | - | -
2AGPEAT161: 2-acyl-glycerophospho-ethanolamine acyltransferase (n-C16:1) | 2-Acyl-sn-glycero-3-phosphoethanolamine (n-C16:1) + ATP + Hexadecenoate (n-C16:1) -> AMP + Phosphatidylethanolamine (dihexadec-9enoyl, n-C16:1) + Diphosphate | cytosol | - | k141_41_28 | -
2AGPGAT161: 2-acyl-glycerophospho-glycerol acyltransferase (n-C16:1) | 2-Acyl-sn-glycero-3-phosphoglycerol (n-C16:1) + ATP + Hexadecenoate (n-C16:1) -> AMP + Phosphatidylglycerol (dihexadec-9-enoyl, n-C16:1) + Diphosphate | cytosol | - | k141_41_28 | -
PAPA141pp: Phosphatidate phosphatase (periplasmic, n-C14:1) | H2O + 1,2-ditetradec-7-enoyl-sn-glycerol 3-phosphate -> 1,2-Diacyl-sn-glycerol (ditetradec-7-enoyl, n-C14:1) + Phosphate | periplasm | - | - | -
PAPA160pp: Phosphatidate phosphatase (periplasmic, n-C16:0) | H2O + 1,2-dihexadecanoyl-sn-glycerol 3-phosphate -> 1,2-Diacyl-sn-glycerol (dihexadecanoyl, n-C16:0) + Phosphate | periplasm | 3.1.3.4 | - | -
PAPA161pp: Phosphatidate phosphatase (periplasmic, n-C16:1) | H2O + 1,2-dihexadec-9-enoyl-sn-glycerol 3-phosphate -> 1,2-Diacyl-sn-glycerol (dihexadec-9-enoyl, n-C16:1) + Phosphate | periplasm | - | - | -
PGPP120pp: Phosphatidylglycerol phosphate phosphatase (periplasm, n-C14:0) | H2O + Phosphatidylglycerophosphate (didodecanoyl, n-C12:0) -> Phosphatidylglycerol (didodecanoyl, n-C12:0) + Phosphate | periplasm | 3.1.3.27 | - | -
PLIPA1G120pp: Phospholipase A1 (phosphatidylglycerol, n-C12:0) (periplasm) | H2O + Phosphatidylglycerol (didodecanoyl, n-C12:0) -> 2-Acyl-sn-glycero-3-phosphoglycerol (n-C12:0) + Dodecanoate (n-C12:0) + H+ | periplasm | - | - | -
PLIPA2G120pp: Phospholipase A2 (phosphatidylglycerol, n-C12:0) (periplasm) | H2O + Phosphatidylglycerol (didodecanoyl, n-C12:0) -> 1-Acyl-sn-glycero-3-phosphoglycerol (n-C12:0) + Dodecanoate (n-C12:0) + H+ | periplasm | - | - | -
LPLIPAL1G120pp: Lysophospholipase L1 (2-acylglycerophosphoglycerol, n-C12:0) (periplasm) | 1-Acyl-sn-glycero-3-phosphoglycerol (n-C12:0) + H2O -> Dodecanoate (n-C12:0) + Glycerophosphoglycerol + H+ | periplasm | - | - | -
PGPP140pp: Phosphatidylglycerol phosphate phosphatase (periplasm, n-C14:0) | H2O + Phosphatidylglycerophosphate (ditetradecanoyl, n-C14:0) -> Phosphatidylglycerol (ditetradecanoyl, n-C14:0) + Phosphate | periplasm | - | - | -
CLPNS140pp: Cardiolipin synthase (periplasmic, n-C14:0) | 2 Phosphatidylglycerol (ditetradecanoyl, n-C14:0) <-> Cardiolipin (tetratetradecanoyl, n-C14:0) + Glycerol | periplasm | - | - | -
CLPNH140pp: Cardiolipin hydrolase (periplasm, n-C14:0) | Cardiolipin (tetratetradecanoyl, n-C14:0) + H2O -> H+ + 1,2-ditetradecanoyl-sn-glycerol 3-phosphate + Phosphatidylglycerol (ditetradecanoyl, n-C14:0) | periplasm | - | - | -
PAPA140pp: Phosphatidate phosphatase (periplasmic, n-C14:0) | H2O + 1,2-ditetradecanoyl-sn-glycerol 3-phosphate -> 1,2-Diacyl-sn-glycerol (ditetradecanoyl, n-C14:0) + Phosphate | periplasm | - | - | -
PLIPA1G140pp: Phospholipase A1 (phosphatidylglycerol, n-C14:0) (periplasm) | H2O + Phosphatidylglycerol (ditetradecanoyl, n-C14:0) -> 2-Acyl-sn-glycero-3-phosphoglycerol (n-C14:0) + H+ + Tetradecanoate (n-C14:0) | periplasm | - | - | -
CLPNS180pp: Cardiolipin synthase (periplasmic, n-C18:0) | 2 Phosphatidylglycerol (dioctadecanoyl, n-C18:0) <-> Cardiolipin (tetraoctadecanoyl, n-C18:0) + Glycerol | periplasm | - | - | -
CLPNH180pp: Cardiolipin hydrolase (periplasm, n-C18:0) | Cardiolipin (tetraoctadecanoyl, n-C18:0) + H2O -> H+ + 1,2-dioctadecanoyl-sn-glycerol 3-phosphate + Phosphatidylglycerol (dioctadecanoyl, n-C18:0) | periplasm | - | - | -
PAPA180pp: Phosphatidate phosphatase (periplasmic, n-C18:0) | H2O + 1,2-dioctadecanoyl-sn-glycerol 3-phosphate -> 1,2-Diacyl-sn-glycerol (dioctadecanoyl, n-C18:0) + Phosphate | periplasm | - | - | -
PLIPA1G180pp: Phospholipase A1 (phosphatidylglycerol, n-C18:0) (periplasm) | H2O + Phosphatidylglycerol (dioctadecanoyl, n-C18:0) -> 2-Acyl-sn-glycero-3-phosphoglycerol (n-C18:0) + H+ + Octadecanoate (n-C18:0) | periplasm | - | - | -
CLPNS181pp: Cardiolipin synthase (periplasmic, n-C18:1) | 2 Phosphatidylglycerol (dioctadec-11-enoyl, n-C18:1) <-> Cardiolipin (tetraoctadec-11-enoyl, n-C18:1) + Glycerol | periplasm | - | - | -
CLPNH181pp: Cardiolipin hydrolase (periplasm, n-C18:1) | Cardiolipin (tetraoctadec-11-enoyl, n-C18:1) + H2O -> H+ + 1,2-dioctadec-11-enoyl-sn-glycerol 3-phosphate + Phosphatidylglycerol (dioctadec-11-enoyl, n-C18:1) | periplasm | - | - | -
PAPA181pp: Phosphatidate phosphatase (periplasmic, n-C18:1) | H2O + 1,2-dioctadec-11-enoyl-sn-glycerol 3-phosphate -> 1,2-Diacyl-sn-glycerol (dioctadec-11-enoyl, n-C18:1) + Phosphate | periplasm | - | - | -
PLIPA1G181pp: Phospholipase A1 (phosphatidylglycerol, n-C18:1) (periplasm) | H2O + Phosphatidylglycerol (dioctadec-11-enoyl, n-C18:1) -> 2-Acyl-sn-glycero-3-phosphoglycerol (n-C18:1) + H+ + Octadecenoate (n-C18:1) | periplasm | - | - | -
PGPP141pp: Phosphatidylglycerol phosphate phosphatase (periplasm, n-C14:1) | H2O + Phosphatidylglycerophosphate (ditetradec-7-enoyl, n-C14:1) -> Phosphatidylglycerol (ditetradec-7-enoyl, n-C14:1) + Phosphate | periplasm | - | - | -
PLIPA1G141pp: Phospholipase A1 (phosphatidylglycerol, n-C14:1) (periplasm) | H2O + Phosphatidylglycerol (ditetradec-7-enoyl, n-C14:1) -> 2-Acyl-sn-glycero-3-phosphoglycerol (n-C14:1) + H+ + Tetradecenoate (n-C14:1) | periplasm | - | - | -
PGPP160pp: Phosphatidylglycerol phosphate phosphatase (periplasm, n-C16:0) | H2O + Phosphatidylglycerophosphate (dihexadecanoyl, n-C16:0) -> Phosphatidylglycerol (dihexadecanoyl, n-C16:0) + Phosphate | periplasm | 3.1.3.27 | - | -
PLIPA1G160pp: Phospholipase A1 (phosphatidylglycerol, n-C16:0) (periplasm) | H2O + Phosphatidylglycerol (dihexadecanoyl, n-C16:0) -> 2-Acyl-sn-glycero-3-phosphoglycerol (n-C16:0) + H+ + Hexadecanoate (n-C16:0) | periplasm | - | - | -
PGPP161pp: Phosphatidylglycerol phosphate phosphatase (periplasm, n-C16:1) | H2O + Phosphatidylglycerophosphate (dihexadec-9-enoyl, n-C16:1) -> Phosphatidylglycerol (dihexadec-9-enoyl, n-C16:1) + Phosphate | periplasm | 3.1.3.27 | - | -
PLIPA1G161pp: Phospholipase A1 (phosphatidylglycerol, n-C16:1) (periplasm) | H2O + Phosphatidylglycerol (dihexadec-9-enoyl, n-C16:1) -> 2-Acyl-sn-glycero-3-phosphoglycerol (n-C16:1) + H+ + Hexadecenoate (n-C16:1) | periplasm | - | - | -
PGPP180pp: Phosphatidylglycerol phosphate phosphatase (periplasm, n-C18:0) | H2O + Phosphatidylglycerophosphate (dioctadecanoyl, n-C18:0) -> Phosphatidylglycerol (dioctadecanoyl, n-C18:0) + Phosphate | periplasm | 3.1.3.27 | - | -
PGPP181pp: Phosphatidylglycerol phosphate phosphatase (periplasm, n-C18:1) | H2O + Phosphatidylglycerophosphate (dioctadec-11-enoyl, n-C18:1) -> Phosphatidylglycerol (dioctadec-11-enoyl, n-C18:1) + Phosphate | periplasm | 3.1.3.27 | - | -
PLIPA1E120pp: Phospholipase A1 (phosphatidylethanolamine, n-C12:0) (periplasm) | H2O + Phosphatidylethanolamine (didodecanoyl, n-C12:0) -> 2-Acyl-sn-glycero-3-phosphoethanolamine (n-C12:0) + Dodecanoate (n-C12:0) + H+ | periplasm | - | - | -
PLIPA1E140pp: Phospholipase A1 (phosphatidylethanolamine, n-C14:0) (periplasm) | H2O + Phosphatidylethanolamine (ditetradecanoyl, n-C14:0) -> 2-Acyl-sn-glycero-3-phosphoethanolamine (n-C14:0) + H+ + Tetradecanoate (n-C14:0) | periplasm | - | - | -
PLIPA1E141pp: Phospholipase A1 (phosphatidylethanolamine, n-C14:1) (periplasm) | H2O + Phosphatidylethanolamine (ditetradec-7-enoyl, n-C14:1) -> 2-Acyl-sn-glycero-3-phosphoethanolamine (n-C14:1) + H+ + Tetradecenoate (n-C14:1) | periplasm | - | - | -
PLIPA1E160pp: Phospholipase A1 (phosphatidylethanolamine, n-C16:0) (periplasm) | H2O + Phosphatidylethanolamine (dihexadecanoyl, n-C16:0) -> 2-Acyl-sn-glycero-3-phosphoethanolamine (n-C16:0) + H+ + Hexadecanoate (n-C16:0) | periplasm | 3.1.1.32 | - | -
PLIPA1E161pp: Phospholipase A1 (phosphatidylethanolamine, n-C16:1) (periplasm) | H2O + Phosphatidylethanolamine (dihexadec-9enoyl, n-C16:1) -> 2-Acyl-sn-glycero-3-phosphoethanolamine (n-C16:1) + H+ + Hexadecenoate (n-C16:1) | periplasm | - | - | -
PLIPA1E180pp: Phospholipase A1 (phosphatidylethanolamine, n-C18:0) (periplasm) | H2O + Phosphatidylethanolamine (dioctadecanoyl, n-C18:0) -> 2-Acyl-sn-glycero-3-phosphoethanolamine (n-C18:0) + H+ + Octadecanoate (n-C18:0) | periplasm | 3.1.1.32 | - | -
PLIPA1E181pp: Phospholipase A1 (phosphatidylethanolamine, n-C18:1) (periplasm) | H2O + Phosphatidylethanolamine (dioctadec-11-enoyl, n-C18:1) -> 2-Acyl-sn-glycero-3-phosphoethanolamine (n-C18:1) + H+ + Octadecenoate (n-C18:1) | periplasm | - | - | -
PLIPA2A120pp: Phospholipase A2 (phosphatidate, n-C12:0) (periplasm) | H2O + 1,2-didodecanoyl-sn-glycerol 3-phosphate -> 1-dodecanoyl-sn-glycerol 3-phosphate + Dodecanoate (n-C12:0) + H+ | periplasm | 3.1.1.4 | - | -
LPLIPAL1A120pp: Lysophospholipase L1 (2-acylglycerophosphotidate, n-C12:0) (periplasm) | 1-dodecanoyl-sn-glycerol 3-phosphate + H2O -> Dodecanoate (n-C12:0) + Glycerol 3-phosphate + H+ | periplasm | 3.1.1.5 | - | -

Genes: k141_41_28, k141_36_46, k141_46_154, k141_47_638, k141_46_201, k141_46_142, k141_43_8, k141_36_57, k141_47_649